A KEGG organism pathway
Organism: Blochmannia endosymbiont of Polyrhachis (Hedomyrma) turneri 675 (Prokaryotes > Bacteria > Enterobacteria > Blochmanniella)
The steps and any description are KEGG's general ones. This genome's genes are matched to them by orthology.

[Interactions and regulation (reference wiring, genes placed by orthology)]
- ptsI activates ptsH by phosphorylation.
- ptsH activates the complex of manZ + manY + manX by phosphorylation.
- The complex of manZ + manY + manX is linked to D-Mannose 6-phosphate (relation type not given).
- D-Mannose is linked to the complex of manZ + manY + manX (relation type not given).

[Genes]
- ptsI (BTURN675_506): Phosphoenolpyruvate-protein phosphotransferase [K08483; EC 2.7.3.9]
- ptsH (BTURN675_505): Phosphocarrier protein HPr [K02784]
- manX (BTURN675_438): PTS system mannose-specific EIIAB component [K02794; EC 2.7.1.191]
- manY (BTURN675_439): Mannose permease IIC component [K02795]
- manZ (BTURN675_440): Mannose permease IID component [K02796]

This pathway is Phosphotransferase system (PTS) - Blochmannia endosymbiont of Polyrhachis (Hedomyrma) turneri 675.
KEGG pathway bed02060
Class: Environmental Information Processing > Membrane transport
